One subsystem of Lactobacillus rhamnosus strain Lr032 (Tjmoutinho/Lactobacillus), a genome-scale metabolic model of Lacticaseibacillus rhamnosus: 3 reactions and 2 genes.
The model file names no subsystems; reactions are grouped by the subsystem or pathway that their identifiers have in BiGG, VMH, KEGG or MetaCyc, so a group may be only a fragment of its pathway.

reaction | equation | compartment | EC | gene rule | PMID
rxn07875 | H2O + NAD + Geranial ⇌ NADH + 2 H+ + Geranic acid | cytosol | 1.2.1.-, 1.2.1.86 | 47715__SBML_DOTaSBML_DOT__peg_._283 or 47715__SBML_DOTaSBML_DOT__peg_._2972 | -
rxn07876 | H2O + NAD + (R)-(+)-Citronellal ⇌ NADH + 2 H+ + Citronellate | cytosol | 1.2.1.- | 47715__SBML_DOTaSBML_DOT__peg_._283 or 47715__SBML_DOTaSBML_DOT__peg_._2972 | -
rxn07885 | H2O + NAD + (S)-(-)-Citronellal ⇌ NADH + 2 H+ + Citronellate | cytosol | 1.2.1.- | 47715__SBML_DOTaSBML_DOT__peg_._283 or 47715__SBML_DOTaSBML_DOT__peg_._2972 | -

Subsystem: Geraniol degradation